Threonine and Lysine Metabolism in an organism or community that the file does not name
Subsystem of SRR9220742.asm1 (Gibbons-Lab/2021_microbiome_course_data), a genome-scale metabolic model of an organism or community that the file does not name. It holds 16 reactions and 22 genes.
The model file names no subsystems; reactions are grouped by the subsystem or pathway that their identifiers have in BiGG, VMH, KEGG or MetaCyc, so a group may be only a fragment of its pathway.

1. Aspartate kinase, EC 2.7.2.4
   L-Aspartate + ATP <-> 4-Phospho-L-aspartate + ADP  (cytosol)
   Genes: k141_19_335 or k141_24_27
   Rhea 23776, 23777; KEGG R00480; MetaNetX MNXR96085

2. Aspartate-semialdehyde dehydrogenase, EC 1.2.1.11
   L-Aspartate 4-semialdehyde + Nicotinamide adenine dinucleotide phosphate + Phosphate <-> 4-Phospho-L-aspartate + H+ + Nicotinamide adenine dinucleotide phosphate - reduced  (cytosol)
   Genes: k141_19_333
   Rhea 24284, 24285; KEGG R02291; MetaNetX MNXR96039

3. L-allo-threonine dehydrogenase, EC 1.1.1.381
   L-Allo-threonine + Nicotinamide adenine dinucleotide phosphate <-> L-2-Amino-3-oxobutanoate + H+ + Nicotinamide adenine dinucleotide phosphate - reduced  (cytosol)
   Rhea 30055, 30056; KEGG R10851; MetaNetX MNXR96121

4. Homoserine dehydrogenase (NADPH), EC 1.1.1.3
   L-Homoserine + Nicotinamide adenine dinucleotide phosphate <-> L-Aspartate 4-semialdehyde + H+ + Nicotinamide adenine dinucleotide phosphate - reduced  (cytosol)
   Genes: k141_19_335 or k141_29_11
   Rhea 15761, 15762; KEGG R01775; MetaNetX MNXR100734

5. Dihydrodipicolinate synthase
   L-Aspartate 4-semialdehyde + Pyruvate -> 2,3-Dihydrodipicolinate + 2 H2O + H+  (cytosol)
   Genes: k141_24_6
   Rhea 14845, 14846; MetaNetX MNXR125801

6. Dihydrodipicolinate reductase (NADPH), EC 1.3.1.26
   2,3-Dihydrodipicolinate + H+ + Nicotinamide adenine dinucleotide phosphate - reduced -> Nicotinamide adenine dinucleotide phosphate + 2,3,4,5-Tetrahydrodipicolinate  (cytosol)
   Genes: k141_24_9
   MetaNetX MNXR134418

7. Tetrahydrodipicolinate succinylase, EC 2.3.1.117
   H2O + Succinyl-CoA + 2,3,4,5-Tetrahydrodipicolinate -> Coenzyme A + N-Succinyl-2-L-amino-6-oxoheptanedioate  (cytosol)
   Genes: k141_19_17
   Rhea 17325, 17326; KEGG R04365; MetaNetX MNXR104806

8. Succinyldiaminopimelate transaminase, EC 2.6.1.17
   2-Oxoglutarate + N-Succinyl-LL-2,6-diaminoheptanedioate <-> L-Glutamate + N-Succinyl-2-L-amino-6-oxoheptanedioate  (cytosol)
   Genes: k141_15_32 or k141_19_277 or k141_19_510 or k141_19_97 or k141_23_17 or k141_23_553 or k141_31_192
   Rhea 11960, 11961; KEGG R04475; MetaNetX MNXR104301

9. Homoserine kinase, EC 2.7.1.39
   ATP + L-Homoserine -> ADP + H+ + O-Phospho-L-homoserine  (cytosol)
   Genes: k141_29_10
   Rhea 13985, 13986; KEGG R01771; MetaNetX MNXR100737

10. Threonine synthase, EC 4.2.3.1
   H2O + O-Phospho-L-homoserine -> Phosphate + L-Threonine  (cytosol)
   Genes: k141_23_50
   Rhea 10840, 10841; KEGG R01466; MetaNetX MNXR104846

11. Threonine aldolase, EC 4.1.2.48, 4.1.2.5
   L-Threonine -> Acetaldehyde + Glycine  (cytosol)
   Genes: k141_23_51 or k141_23_521
   Rhea 19625, 19626; KEGG R00751; MetaNetX MNXR104833

12. Phospho-L-threonine phosphatase (periplasmic), EC 3.1.3
   H2O + L-Threonine O-3-phosphate -> Phosphate + L-Threonine  (periplasm)
   Genes: k141_16_20
   Rhea 30579, 30580; MetaNetX MNXR103332

13. Succinyl-diaminopimelate desuccinylase, EC 3.5.1.18
   H2O + N-Succinyl-LL-2,6-diaminoheptanedioate -> LL-2,6-Diaminoheptanedioate + Succinate  (cytosol)
   Genes: k141_19_234
   Rhea 22608, 22609; KEGG R02734; MetaNetX MNXR104300

14. Diaminopimelate epimerase, EC 5.1.1.7
   LL-2,6-Diaminoheptanedioate <-> Meso-2,6-Diaminoheptanedioate  (cytosol)
   Genes: k141_31_239
   Rhea 15393, 15394; KEGG R02735; MetaNetX MNXR97143

15. Diaminopimelate decarboxylase, EC 4.1.1.20
   Meso-2,6-Diaminoheptanedioate + H+ -> CO2 + L-Lysine  (cytosol)
   Genes: k141_29_12
   Rhea 15101, 15102; KEGG R00451; MetaNetX MNXR97141

16. L-allo-Threonine Aldolase
   L-Allo-threonine -> Acetaldehyde + Glycine  (cytosol)
   Genes: k141_23_51